One subsystem of Lactobacillus nodensis DSM 19682 = JCM 14932 = NBRC 107160 (Tjmoutinho/Lactobacillus), a genome-scale metabolic model of Companilactobacillus nodensis DSM 19682 = JCM 14932 = NBRC 107160: 13 reactions and 17 genes.
The model file names no subsystems; reactions are grouped by the subsystem or pathway that their identifiers have in BiGG, VMH, KEGG or MetaCyc, so a group may be only a fragment of its pathway.

- ATP + D-Ribose <-> ADP + H+ + ribose-5-phosphate in the cytosol. ATP:D-ribose 5-phosphotransferase (EC 2.7.1.15), encoded by 1423775_._5_._peg_._256 or 1423775_._5_._peg_._534 or 1423775_._5_._peg_._539 or 1423775_._5_._peg_._785.
- ATP + ribose-5-phosphate <-> AMP + H+ + PRPP in the cytosol. ATP:D-ribose-5-phosphate diphosphotransferase (EC 2.7.6.1), encoded by 1423775_._5_._peg_._1808 or 1423775_._5_._peg_._346.
- Glyceraldehyde3-phosphate + Sedoheptulose7-phosphate <-> ribose-5-phosphate + D-Xylulose5-phosphate in the cytosol. Sedoheptulose-7-phosphate:D-glyceraldehyde-3-phosphate glycolaldehyde transferase (EC 2.2.1.1), encoded by 1423775_._5_._peg_._92.
- Ribose 1-phosphate <-> ribose-5-phosphate in the cytosol. D-Ribose 1,5-phosphomutase (EC 5.4.2.2, 5.4.2.7), encoded by 1423775_._5_._peg_._893.
- D-Ribulose5-phosphate <-> D-Xylulose5-phosphate in the cytosol. D-Ribulose-5-phosphate 3-epimerase (EC 5.1.3.1), encoded by 1423775_._5_._peg_._2228.
- Phosphate + D-Xylulose5-phosphate -> H2O + Glyceraldehyde3-phosphate + Acetylphosphate in the cytosol. D-Xylulose 5-phosphate D-glyceraldehyde-3-phosphate-lyase (adding phosphate; acetyl-phosphate-forming) (EC 4.1.2.22, 4.1.2.9), encoded by 1423775_._5_._peg_._485.
- 2-Keto-3-deoxy-6-phosphogluconate <-> Pyruvate + Glyceraldehyde3-phosphate in the cytosol. 2-dehydro-3-deoxy-D-gluconate-6-phosphate D-glyceraldehyde-3-phosphate-lyase (EC 4.1.2.-, 4.1.2.14), encoded by 1423775_._5_._peg_._546 and 1423775_._5_._peg_._546.
- deoxyribose-5-phosphate <-> Acetaldehyde + Glyceraldehyde3-phosphate in the cytosol. 2-deoxy-D-ribose-5-phosphate acetaldehyde-lyase (D-glyceraldehyde-3-phosphate-forming) (EC 4.1.2.4), encoded by 1423775_._5_._peg_._542.
- ATP + 2-keto-3-deoxygluconate <-> ADP + H+ + 2-Keto-3-deoxy-6-phosphogluconate in the cytosol. ATP:2-dehydro-3-deoxy-D-gluconate 6-phosphotransferase (EC 2.7.1.178, 2.7.1.45), encoded by 1423775_._5_._peg_._1218.
- ADP + H+ + deoxyribose-5-phosphate <-> ATP + Thyminose in the cytosol. Deoxyribokinase (EC 2.7.1.15), encoded by 1423775_._5_._peg_._256 or 1423775_._5_._peg_._534 or 1423775_._5_._peg_._539 or 1423775_._5_._peg_._785.
- ATP + GLCN <-> ADP + H+ + 6-Phospho-D-gluconate in the cytosol. ATP:D-Gluconate 6-phosphotransferase (EC 2.7.1.12), encoded by 1423775_._5_._peg_._1413 or 1423775_._5_._peg_._1413.
- NADP + 6-Phospho-D-gluconate -> NADPH + CO2 + D-Ribulose5-phosphate in the cytosol. 6-Phospho-D-gluconate:NADP+ 2-oxidoreductase (decarboxylating) (EC 1.1.1.351, 1.1.1.44), encoded by 1423775_._5_._peg_._2276 or 1423775_._5_._peg_._313.
- NADP + beta-D-Glucose 6-phosphate <-> NADPH + H+ + 6-phospho-D-glucono-1-5-lactone in the cytosol. beta-D-Glucose-6-phosphate:NADP+ 1-oxoreductase (EC 1.1.1.49), encoded by 1423775_._5_._peg_._1593.

Subsystem: Pentose phosphate pathway